Path2Models BMID000000141035: Glycine, serine and threonine metabolism
Organism: Helicobacter pylori ELS37
15 reactions and 13 genes.
The model assigns no subsystems; reactions are grouped by the KEGG pathway of their KEGG reaction, so a group may be only a fragment of its pathway. Arrows are two-way because the pipeline did not curate directions.

1. 3-Phospho-D-glycerate:NAD+ 2-oxidoreductase (MNXR4184_i), EC 1.1.1.95
   H(+) + NADH(2-) + 3-phospho-hydroxypyruvate <=> 3-phospho-D-glycerate + NAD(+)  (intracellular)
   Genes: HPELS_01410
   KEGG R01513

2. 2-Phospho-D-glycerate 2,3-phosphomutase (MNXR4195_i), EC 5.4.2.1, 5.4.2.4
   3-phospho-D-glycerate <=> 2-phospho-D-glycerate  (intracellular)
   Genes: HPELS_01630
   KEGG R01518

3. L-Homoserine:NAD+ oxidoreductase (MNXR3044_i), EC 1.1.1.3
   H(+) + NADH(2-) + L-aspartate 4-semialdehyde <=> L-homoserine zwitterion + NAD(+)  (intracellular)
   Genes: HPELS_02405
   KEGG R01773

4. ATP:L-homoserine O-phosphotransferase (MNXR3047_i), EC 2.7.1.39
   H(+) + O-phosphonato-L-homoserine(2-) + ADP <=> ATP + L-homoserine zwitterion  (intracellular)
   Genes: HPELS_04765
   KEGG R01771

5. L-homoserine:NADP+ oxidoreductase (MNXR3045_i), EC 1.1.1.3
   H(+) + L-aspartate 4-semialdehyde + NADPH <=> L-homoserine zwitterion + NADP(+)  (intracellular)
   Genes: HPELS_02405
   KEGG R01775

6. L-Aspartate-4-semialdehyde:NADP+ oxidoreductase (phosphorylating) (MNXR832_i), EC 1.2.1.11
   H(+) + 4-phosphonato-L-aspartic acid(2-) + NADPH <=> L-aspartate 4-semialdehyde + NADP(+) + phosphate  (intracellular)
   Genes: HPELS_06180
   KEGG R02291

7. ATP:L-aspartate 4-phosphotransferase (MNXR861_i), EC 2.7.2.4
   ATP + L-aspartate(1-) <=> 4-phosphonato-L-aspartic acid(2-) + ADP  (intracellular)
   Genes: HPELS_06375
   KEGG R00480

8. O-phospho-L-serine phosphohydrolase (MNXR4486_i), EC 3.1.3.2, 3.1.3.26, 3.1.3.3, 3.1.3.8
   H2O + O-phospho-L-serine <=> L-serine + phosphate  (intracellular)
   Genes: HPELS_03275
   KEGG R00582

9. 5,10-Methylenetetrahydrofolate:glycine hydroxymethyltransferase (MNXR2619_i), EC 2.1.2.1
   (6R)-5,10-methylenetetrahydrofolate + H2O + glycine <=> L-serine + (6S)-5,6,7,8-tetrahydrofolate  (intracellular)
   Genes: HPELS_05860
   KEGG R00945

10. L-serine ammonia-lyase (MNXR4812_i), EC 4.2.1.13, 4.3.1.15, 4.3.1.17, 4.3.1.19
   NH4(+) + pyruvate <=> L-serine  (intracellular)
   Genes: HPELS_00670
   KEGG R00220

11. CDP-diacylglycerol:L-serine 3-phosphatidyltransferase (MNXR58187_i), EC 2.7.8.8
   H(+) + CMP + 3-sn-phosphatidyl-L-serine <=> a CDP-diacylglycerol + L-serine  (intracellular)
   Genes: HPELS_04870
   KEGG R01800

12. L-serine hydro-lyase [adding 1-C-(indol-3-yl)glycerol 3-phosphate; L-tryptophan and glyceraldehyde-3-phosphate-forming] (MNXR5139_i), EC 4.2.1.20
   H2O + D-glyceraldehyde 3-phosphate + L-tryptophan zwitterion <=> L-serine + (1S,2R)-1-C-(indol-3-yl)glycerol 3-phosphate(2-)  (intracellular)
   Genes: HPELS_06635 or HPELS_06640
   KEGG R02722

13. L-Serine:glyoxylate aminotransferase (MNXR5465_i), EC 2.6.1.45
   L-serine + glyoxylate <=> glycine + 3-hydroxypyruvate  (intracellular)
   Genes: HPELS_05860
   KEGG R00588

14. S-aminomethyldihydrolipoylprotein:(6S)-tetrahydrofolate aminomethyltransferase (ammonia-forming) (MNXR55550_i), EC 2.1.2.10
   NH4(+) + dihydrolipoylprotein + (6R)-5,10-methylenetetrahydrofolate <=> (6S)-5,6,7,8-tetrahydrofolate + S(8)-aminomethyldihydrolipoylprotein  (intracellular)
   Genes: HPELS_05860
   KEGG R04125

15. O-phospho-L-homoserine phosphate-lyase (adding water;L-threonine-forming) (MNXR5064_i), EC 4.2.3.1, 4.2.99.2
   O-phosphonato-L-homoserine(2-) + H2O <=> L-threonine zwitterion + phosphate  (intracellular)
   Genes: HPELS_00510
   KEGG R01466